Nucleotides in an organism or community that the file does not name
Subsystem of 428 (emmaatlls/git_repository_emma), a genome-scale metabolic model of an organism or community that the file does not name. It holds 5 reactions and 4 genes.
The model file names no subsystems; reactions are grouped by the subsystem or pathway that their identifiers have in BiGG, VMH, KEGG or MetaCyc, so a group may be only a fragment of its pathway.

- ADPglucose + H2O -> AMP + D-Glucose 1-phosphate + 2 H+ in the cytosol. ADPglucose diphosphatase (EC 3.6.1.13, 3.6.1.21, 3.6.1.9), no gene assigned. KEGG R00951; MetaNetX MNXR95478.
- CMP + CTP <-> 2 CDP in the cytosol. Adenylate kinase, encoded by IHNGAE_03154. MetaNetX MNXR96876.
- CTP + DCMP <-> CDP + DCDP in the cytosol. Adenylate kinase, encoded by IHNGAE_03154. MetaNetX MNXR97054.
- DUDP + H2O -> DUMP + H+ + Phosphate in the cytosol. Nucleoside-diphosphatase (dUDP) (EC 3.6.1.23), encoded by IHNGAE_03880. MetaNetX MNXR101932.
- ATP + H+ + Sulfate -> Adenosine 5'-phosphosulfate + Diphosphate in the cytosol. Sulfate adenylyltransferase (EC 2.7.7.4), encoded by IHNGAE_03468 or IHNGAE_03469. Rhea 18133, 18134; KEGG R00529; MetaNetX MNXR104240.

Genes: IHNGAE_03154, IHNGAE_03880, IHNGAE_03468, IHNGAE_03469